Histidine metabolism - Arthrobacter sp. Hiyo4
KEGG pathway arty00340
Organism: Arthrobacter sp. Hiyo4 (Prokaryotes > Bacteria > Actinomycetota > Arthrobacter)
Projected from a reference pathway through KEGG orthologs, so not all of it need apply to this organism.
Class: Metabolism > Amino acid metabolism

[Histidine biosynthesis, PRPP => histidine (module M00026, partly present)]
1) 5-Phospho-alpha-D-ribose 1-diphosphate <=> 1-(5-Phospho-D-ribosyl)-ATP. 1-(5-Phospho-D-ribosyl)-ATP + Diphosphate <=> ATP + 5-Phospho-alpha-D-ribose 1-diphosphate (R01071, EC 2.4.2.17). Catalysed by ATP phosphoribosyltransferase: AHiyo4_20690.
2) 1-(5-Phospho-D-ribosyl)-ATP => Phosphoribosyl-AMP. 1-(5-Phospho-D-ribosyl)-ATP + H2O <=> Phosphoribosyl-AMP + Diphosphate (R04035, EC 3.6.1.31). Catalysed by phosphoribosyl-ATP pyrophosphohydrolase: AHiyo4_20680.
3) Phosphoribosyl-AMP => 5-(5-Phospho-D-ribosylaminoformimino)-1-(5-phosphoribosyl)-imidazole-4-carboxamide. Phosphoribosyl-AMP + H2O <=> 5-(5-Phospho-D-ribosylaminoformimino)-1-(5-phosphoribosyl)-imidazole-4-carboxamide (R04037, EC 3.5.4.19). Catalysed by phosphoribosyl-AMP cyclohydrolase: AHiyo4_20720.
4) 5-(5-Phospho-D-ribosylaminoformimino)-1-(5-phosphoribosyl)-imidazole-4-carboxamide <=> N-(5'-Phospho-D-1'-ribulosylformimino)-5-amino-1-(5''-phospho-D-ribosyl)-4-imidazolecarboxamide (R04640, EC 5.3.1.16). Catalysed by phosphoribosyl isomerase A: AHiyo4_17560.
5) N-(5'-Phospho-D-1'-ribulosylformimino)-5-amino-1-(5''-phospho-D-ribosyl)-4-imidazolecarboxamide => D-erythro-1-(Imidazol-4-yl)glycerol 3-phosphate. N-(5'-Phospho-D-1'-ribulosylformimino)-5-amino-1-(5''-phospho-D-ribosyl)-4-imidazolecarboxamide + L-Glutamine <=> D-erythro-1-(Imidazol-4-yl)glycerol 3-phosphate + 1-(5'-Phosphoribosyl)-5-amino-4-imidazolecarboxamide + L-Glutamate (R04558, EC 4.3.2.10). Catalysed by imidazole glycerol-phosphate synthase subunit HisF: AHiyo4_20700; imidazole glycerol-phosphate synthase subunit HisH: AHiyo4_17540.
6) D-erythro-1-(Imidazol-4-yl)glycerol 3-phosphate => 3-(Imidazol-4-yl)-2-oxopropyl phosphate. D-erythro-1-(Imidazol-4-yl)glycerol 3-phosphate <=> 3-(Imidazol-4-yl)-2-oxopropyl phosphate + H2O (R03457, EC 4.2.1.19). Catalysed by imidazoleglycerol-phosphate dehydratase: AHiyo4_17520.
7) 3-(Imidazol-4-yl)-2-oxopropyl phosphate <=> L-Histidinol phosphate. L-Histidinol phosphate + 2-Oxoglutarate <=> 3-(Imidazol-4-yl)-2-oxopropyl phosphate + L-Glutamate (R03243, EC 2.6.1.9). Catalysed by histidinol-phosphate aminotransferase: AHiyo4_11320, AHiyo4_17510, AHiyo4_50230.
8) L-Histidinol phosphate => L-Histidinol. L-Histidinol phosphate + H2O <=> L-Histidinol + Orthophosphate (R03013, EC 3.1.3.15). Catalysed by histidinol-phosphatase: AHiyo4_31800.
9) L-Histidinol => L-Histidinal. Reaction R03012. No gene is listed for this step.
10) L-Histidinal => L-Histidine. Reaction R01163. No gene is listed for this step.

[Further reactions]
* Urocanate => 4-Imidazolone-5-propanoate. 4-Imidazolone-5-propanoate <=> Urocanate + H2O (R02914, EC 4.2.1.49). Catalysed by urocanate hydratase: AHiyo4_04720, AHiyo4_46760.
* N-Formimino-L-glutamate => L-Glutamate. N-Formimino-L-glutamate + H2O <=> L-Glutamate + Formamide (R02285, EC 3.5.3.8). Catalysed by formiminoglutamase: AHiyo4_44170.
